One subsystem of 74426.0 (lanl/friendlyNets), a genome-scale metabolic model of Collinsella aerofaciens: 3 reactions.
The model file names no subsystems; reactions are grouped by the subsystem or pathway that their identifiers have in BiGG, VMH, KEGG or MetaCyc, so a group may be only a fragment of its pathway.

1. RXN-9277, EC 1.14.13.-
   NADPH + O2 + H+ + 3-Octaprenyl-4-hydroxybenzoate => 3,4-dihydroxy-5-all-trans-octaprenylbenzoate + H2O + NADP  (cytosol)

2. 3-octaprenyl-4,5-dihydroxybenzoate methyltransferase, EC 2.1.1.114
   S-Adenosyl-L-methionine + 3,4-dihydroxy-5-all-trans-octaprenylbenzoate => S-Adenosyl-homocysteine + H+ + 3-(3,7,11,15,19,23-octamethyltetracosa-2,6,10,14,18,22-hexaenyl) -4-hydroxy-5-methoxy-benzoic acid  (cytosol)

3. RXN-9283, EC 4.1.1.-
   3-(3,7,11,15,19,23-octamethyltetracosa-2,6,10,14,18,22-hexaenyl) -4-hydroxy-5-methoxy-benzoic acid + H+ => CO2 + 2-Octaprenyl-6-methoxyphenol  (cytosol)

Subsystem: ubiquinol-8 biosynthesis (eukaryotic)